Path2Models BMID000000140613: Galactose metabolism
Organism: Haemophilus parasuis serovar 5 (strain SH0165)
15 reactions and 14 genes.
The model assigns no subsystems; reactions are grouped by the KEGG pathway of their KEGG reaction, so a group may be only a fragment of its pathway. Arrows are two-way because the pipeline did not curate directions.

1. UTP:alpha-D-glucose-1-phosphate uridylyltransferase (MNXR37123_i), EC 2.7.7.9
   H(+) + diphosphate(3-) + UDP-D-glucose(2-) <-> H(+) + UTP (3-) + alpha-D-glucose 1-phosphate(2-)  (intracellular)
   Genes: HAPS_0463 or MetaCyc_GH24_463_MONOMER
   KEGG R00289

2. UDP-glucose:alpha-D-galactose-1-phosphate uridylyltransferase (MNXR56013_i), EC 2.7.7.12
   alpha-D-galactose 1-phosphate(2-) + UDP-D-glucose(2-) <-> alpha-D-glucose 1-phosphate(2-) + UDP-alpha-D-galactose  (intracellular)
   Genes: HAPS_2059 or MetaCyc_GH24_2059_MONOMER
   KEGG R00955

3. alpha-D-Glucose 1-phosphate 1,6-phosphomutase (MNXR34277_i), EC 5.4.2.10, 5.4.2.2, 5.4.2.5, 5.4.2.6, 5.4.2.8
   alpha-D-glucose 6-phosphate(2-) <-> alpha-D-glucose 1-phosphate(2-)  (intracellular)
   Genes: MetaCyc_GH24_849_MONOMER
   KEGG R00959

4. UDP-glucose 4-epimerase (MNXR55998_i), EC 5.1.3.2
   UDP-D-glucose(2-) <-> UDP-alpha-D-galactose  (intracellular)
   Genes: HAPS_1038 or MetaCyc_GH24_1038_MONOMER
   KEGG R00291

5. UTP:alpha-D-galactose-1-phosphate uridylyltransferase (MNXR55540_i), EC 2.7.7.10
   H(+) + diphosphate(3-) + UDP-alpha-D-galactose <-> H(+) + UTP (3-) + alpha-D-galactose 1-phosphate(2-)  (intracellular)
   Genes: HAPS_2059 or MetaCyc_GH24_2059_MONOMER
   KEGG R00502

6. ATP:D-galactose 1-phosphotransferase (MNXR32659_i), EC 2.7.1.6
   H(+) + alpha-D-galactose 1-phosphate(2-) + ADP <-> ATP + D-galactopyranose  (intracellular)
   Genes: HAPS_1691
   KEGG R01092

7. Galactan galactohydrolase (MNXR59222_i), EC 3.2.1.23
   H2O + galactan <-> galactan + D-galactopyranose  (intracellular)
   Genes: HAPS_0190
   KEGG R01105, R06202

8. UTP:D-Tagatose 6-phosphate 1-phosphotransferase (MNXR59464_i), EC 2.7.1.11
   2 H(+) + D-tagatose 1,6-bisphosphate + UDP <-> UTP (3-) + D-tagatofuranose 6-phosphate(2-)  (intracellular)
   Genes: HAPS_2188
   KEGG R03238

9. ATP:D-tagatose-6-phosphate 1-phosphotransferase (MNXR4173_i), EC 2.7.1.11, 2.7.1.144, 2.7.1.145, 2.7.1.56
   H(+) + D-tagatose 1,6-bisphosphate + ADP <-> ATP + D-tagatofuranose 6-phosphate(2-)  (intracellular)
   Genes: HAPS_2188
   KEGG R03236

10. CTP:D-Tagatose 6-phosphate 1-phosphotransferase (MNXR59463_i), EC 2.7.1.11
   2 H(+) + D-tagatose 1,6-bisphosphate + CDP <-> CTP(3-) + D-tagatofuranose 6-phosphate(2-)  (intracellular)
   Genes: HAPS_2188
   KEGG R03237

11. ITP:D-Tagatose 6-phosphate 1-phosphotransferase (MNXR59465_i), EC 2.7.1.11
   2 H(+) + D-tagatose 1,6-bisphosphate + IDP <-> ITP(3-) + D-tagatofuranose 6-phosphate(2-)  (intracellular)
   Genes: HAPS_2188
   KEGG R03239

12. D-tagatose 1,6-bisphosphate D-glyceraldehyde-3-phosphate-lyase (glycerone-phosphate-forming) (MNXR5031_i), EC 4.1.2.40
   D-tagatose 1,6-bisphosphate <-> D-glyceraldehyde 3-phosphate + glycerone phosphate  (intracellular)
   Genes: HAPS_0188 or MetaCyc_GH24_188_MONOMER
   KEGG R01069

13. Stachyose fructohydrolase (MNXR59507_i), EC 3.2.1.26
   stachyose + H2O <-> beta-D-fructofuranose + manninotriose  (intracellular)
   Genes: HAPS_1105
   KEGG R03635, R06101

14. Raffinose fructohydrolase (MNXR55876_i), EC 3.2.1.26
   H2O + raffinose <-> melibiose + beta-D-fructofuranose  (intracellular)
   Genes: HAPS_1105
   KEGG R02410, R06100

15. N-acetyl-D-galactosamine 6-phosphate amidohydrolase (MNXR59797_i), EC 3.5.1.25
   H2O + N-acetyl-D-galactosamine 6-phosphate <-> acetate + D-galactosamine 6-phosphate  (intracellular)
   Genes: MetaCyc_GH24_2071_MONOMER
   KEGG R05168